Fructose and mannose metabolism in Helicobacter pylori Shi417
Subsystem of 1163739.3 (emmamglass/PATHGENN), a genome-scale metabolic model of Helicobacter pylori Shi417. It holds 7 reactions and 7 genes.
The model file names no subsystems; reactions are grouped by the subsystem or pathway that their identifiers have in BiGG, VMH, KEGG or MetaCyc, so a group may be only a fragment of its pathway.
Identifiers like hhq:HPSH169_00855 are KEGG genes, often of other species, which seem to stand in for this genome's matching genes.

- D-fructose-1-phosphate ⇌ D-Glyceraldehyde + Glycerone-phosphate in the cytosol. D-Fructose 1-phosphate D-glyceraldehyde-3-phosphate-lyase (EC 4.1.2.13), encoded by hhq:HPSH169_00855.
- L-Fuculose1-phosphate ⇌ L-Lactaldehyde + Glycerone-phosphate in the cytosol. L-Fuculose-1-Phosphate Lactaldehyde-Lyase (EC 4.1.2.17), encoded by hhr:HPSH417_00540.
- D-Mannose1-phosphate ⇌ D-mannose-6-phosphate in the cytosol. D-Mannose 6-phosphate 1,6-phosphomutase (EC 5.4.2.8), encoded by hhr:HPSH417_06265.
- GTP + D-Mannose1-phosphate → PPi + GDP-mannose in the cytosol. Mannose-1-Phosphate Guanylyltransferase (EC 2.7.7.13), encoded by hhr:HPSH417_00190.
- GDP-mannose → GDP-4-dehydro-D-rhamnose + H2O in the cytosol. GDP-D-mannose 4,6-dehydratase (EC 4.2.1.47), encoded by hhr:HPSH417_00195.
- NADPH + H+ + GDP-4-dehydro-D-rhamnose ⇌ GDP-L-fucose + NADP in the cytosol. GDP-L-fucose synthase (EC 1.1.1.271), encoded by hhr:HPSH417_00200.
- D-Allose 6-phosphate ⇌ Allulose 6-phosphate in the cytosol. D-Allose-6-Phosphate Aldose-Ketose-Isomerase (EC 5.3.1.-), encoded by hhr:HPSH417_02755.